Lysine metabolism in Selenomonas ruminantium AC2024
Subsystem of AGORA 1.03 Selenomonas ruminantium AC2024, a genome-scale metabolic model of Selenomonas ruminantium AC2024. It holds 9 reactions and 8 genes.

- N2-Acetyl-L-aminoadipyl-delta-phosphate + NADPH -> N2-Acetyl-L-aminoadipate semialdehyde + NADP+ + phosphate in the cytosol. Lysine biosynthesis AAA pathway 2/AcetylCoA to Lysine, encoded by g.242786.CDS.1949.
- H2O + N6-Acetyl-LL-2,6-diaminoheptanedioate <-> LL-2,6-Diaminoheptanedioate + acetate in the cytosol. N-acetyl-L,L-diaminopimelate deacetylase (EC 3.5.1.47), encoded by g.242786.CDS.1568.
- LL-2,6-Diaminoheptanedioate + 2-Oxoglutarate <-> L-glutamate(1-) + H2O + H+ + 2,3,4,5-Tetrahydrodipicolinate in the cytosol. L,L-diaminopimelate aminotransferase, encoded by g.242786.CDS.2282.
- 2,3-Dihydrodipicolinate + H+ + NADPH <-> NADP+ + 2,3,4,5-Tetrahydrodipicolinate in the cytosol. Dihydrodipicolinate reductase (NADPH), reversible, no gene assigned.
- LL-2,6-Diaminoheptanedioate <-> meso-2,6-Diaminoheptanedioate in the cytosol. diaminopimelate epimerase (EC 5.1.1.7), encoded by g.242786.CDS.2267.
- meso-2,6-Diaminoheptanedioate + H+ -> CO2 + L-lysinium(1+) in the cytosol. diaminopimelate decarboxylase (EC 4.1.1.20), encoded by g.242786.CDS.2093 or g.242786.CDS.783.
- H+ + L-lysinium(1+) -> 1,5-Diaminopentane + CO2 in the cytosol. lysine decarboxylase (EC 4.1.1.18), encoded by g.242786.CDS.2216 or g.242786.CDS.1641.
- L-Aspartate 4-semialdehyde + pyruvate -> 2,3-Dihydrodipicolinate + 2 H2O + H+ in the cytosol. dihydrodipicolinate synthase, no gene assigned.
- L-2-Amino-6-oxopimelate -> H2O + H+ + 2,3,4,5-Tetrahydrodipicolinate in the cytosol. L-2-Amino-6-oxopimelate conversion to 2,3,4,5-Tetrahydrodipicolinate (spontaneous), encoded by unknown gene.

Genes: g.242786.CDS.2282, g.242786.CDS.1949, g.242786.CDS.1568, g.242786.CDS.2093, g.242786.CDS.783, g.242786.CDS.2267, g.242786.CDS.2216, g.242786.CDS.1641